# De Novo Triacylglycerol Biosynthesis TG(18:2(9Z,12Z)/20:3(5Z,8Z,11Z)/20:3(8Z,11Z,14Z)) (SMP0075507, PW076523)

Organism: Bos taurus
Category: Metabolic
Propagated by homology from PW034162

## Summary
A triglyceride (TG, triacylglycerol, TAG, or triacylglyceride) is an ester derived from glycerol and three fatty acids. Triglycerides are the main constituents of body fat in humans and other animals, as well as vegetable fat. They are also present in the blood to enable the bidirectional transference of adipose fat and blood glucose from the liver, and are a major component of human skin oils (Wikipedia). De novo biosynthesis of triglycerides is also known as the phosphatidic acid pathway, and it is mainly associated with the liver and adipose tissue. All membrane-localized enzymes are coloured dark green in the image. First, dihydroxyacetone phosphate (or glycerone phosphate) from glycolysis is used by the cytosolic enzyme glycerol-3-phosphate dehydrogenase [NAD(+)] to synthesize sn-glycerol 3-phosphate. Second, the mitochondrial outer membrane enzyme glycerol-3-phosphate acyltransferase esterifies an acyl-group to the sn-1 position of sn-glycerol 3-phosphate to form 1-acyl-sn-glycerol 3-phosphate (lysophosphatidic acid or LPA). The next three steps are localized to the endoplasmic reticulum membrane. The enzyme 1-acyl-sn-glycerol-3-phosphate acyltransferase converts LPA into phosphatidic acid (1,2-diacyl-sn-glycerol 3-phosphate) by esterifying an acyl-group to the sn-2 position of the glycerol backbone. Next, magnesium-dependent phosphatidate phosphatase catalyzes the conversion of phosphatidic acid into diacylglycerol. Last, the enzyme diacylglycerol O-acyltransferase synthesizes triacylglycerol from diacylglycerol and a fatty acyl-CoA.

## Proteins
Glycerol-3-phosphate dehydrogenase [NAD(+)], cytoplasmic (GPD1, Q5EA88); Dihydroxyacetone phosphate acyltransferase (GNPAT, A4IF87); Lipin 1 (LPIN1, E1BPE8); Diacylglycerol O-acyltransferase 1 (DGAT1, Q8MK44); 1-acyl-sn-glycerol-3-phosphate acyltransferase alpha (AGPAT1, Q95JH2)

## Metabolites
Coenzyme A; DG(18:2(9Z,12Z)/20:3(5Z,8Z,11Z)/0:0); Dihomo-gamma-Linolenoyl-CoA; Dihydroxyacetone phosphate; Glycerol 3-phosphate; Hydrogen Ion; LPA(18:2(9Z,12Z)/0:0); Linoleoyl-CoA; Meadoyl-CoA; NAD; NADH; PA(18:2(9Z,12Z)/20:3(5Z,8Z,11Z)); Phosphate; TG(18:2(9Z,12Z)/20:3(5Z,8Z,11Z)/20:3(8Z,11Z,14Z)); Water

## Steps
1. NADH + Dihydroxyacetone phosphate + Hydrogen Ion => NAD + Glycerol 3-phosphate; catalyst: Glycerol-3-phosphate dehydrogenase [NAD(+)], cytoplasmic (GPD1)
2. Linoleoyl-CoA + Glycerol 3-phosphate => Coenzyme A + LPA(18:2(9Z,12Z)/0:0); catalyst: Dihydroxyacetone phosphate acyltransferase (GNPAT)
3. Transport: LPA(18:2(9Z,12Z)/0:0) [Mitochondrial Outer Membrane] => LPA(18:2(9Z,12Z)/0:0) [Endoplasmic Reticulum Membrane]
4. LPA(18:2(9Z,12Z)/0:0) + Meadoyl-CoA => Coenzyme A + PA(18:2(9Z,12Z)/20:3(5Z,8Z,11Z)); catalyst: 1-acyl-sn-glycerol-3-phosphate acyltransferase alpha (AGPAT1)
5. Water + PA(18:2(9Z,12Z)/20:3(5Z,8Z,11Z)) => Phosphate + DG(18:2(9Z,12Z)/20:3(5Z,8Z,11Z)/0:0); catalyst: Lipin 1 (LPIN1)
6. Dihomo-gamma-Linolenoyl-CoA + DG(18:2(9Z,12Z)/20:3(5Z,8Z,11Z)/0:0) => Coenzyme A + TG(18:2(9Z,12Z)/20:3(5Z,8Z,11Z)/20:3(8Z,11Z,14Z)); catalyst: Diacylglycerol O-acyltransferase 1 (DGAT1)

## Linked pathways
Glycolysis via Dihydroxyacetone phosphate

## References
PMID 8944226